AGORA 1.03 Enterococcus faecalis V583: Glycine, serine, alanine, and threonine metabolism
Organism: Enterococcus faecalis V583
13 reactions and 12 genes.

1. L-2-amino-3-oxobutanoate decarboxylation (spontaneous), EC 1.1.1.381
   L-2-amino-3-oxobutanoic acid + H+ => ammonioacetone + CO2  (cytosol)

2. aspartate kinase, irreversible
   L-aspartate(1-) + ATP => 4-Phospho-L-aspartate + ADP  (cytosol)
   Genes: 6666666.59017.peg.353

3. aspartate-semialdehyde dehydrogenase, EC 1.2.1.11
   L-Aspartate 4-semialdehyde + NADP+ + phosphate <=> 4-Phospho-L-aspartate + H+ + NADPH  (cytosol)
   Genes: 6666666.59017.peg.1136

4. glycine cleavage complex, EC 2.1.2.10
   S-Aminomethyldihydrolipoylprotein + 5,6,7,8-Tetrahydrofolate => Dihydrolipolprotein + 5,10-Methylenetetrahydrofolate + Ammonium  (cytosol)
   Genes: 6666666.59017.peg.2393

5. glycine-cleavage complex, EC 1.8.1.4
   Dihydrolipolprotein + NAD+ => H+ + Lipoylprotein + NADH  (cytosol)
   Genes: (6666666.59017.peg.2393) or (6666666.59017.peg.2393)

6. Glycine Hydroxymethyltransferase, Reversible, EC 2.1.2.1
   L-serine + 5,6,7,8-Tetrahydrofolate <=> Glycine + H2O + 5,10-Methylenetetrahydrofolate  (cytosol)
   Genes: 6666666.59017.peg.2440

7. homoserine dehydrogenase (NADH)
   L-homoserine + NAD+ <=> L-Aspartate 4-semialdehyde + H+ + NADH  (cytosol)
   Genes: 6666666.59017.peg.2318

8. homoserine dehydrogenase (NADPH), EC 1.1.1.3
   L-homoserine + NADP+ <=> L-Aspartate 4-semialdehyde + H+ + NADPH  (cytosol)
   Genes: 6666666.59017.peg.2318

9. homoserine kinase, EC 2.7.1.39
   ATP + L-homoserine => ADP + H+ + O-phosphonato-L-homoserine(2-)  (cytosol)
   Genes: 6666666.59017.peg.2316 or 6666666.59017.peg.49

10. Threonine Synthase, EC 4.2.3.1
   H2O + O-phosphonato-L-homoserine(2-) => phosphate + L-threonine  (cytosol)
   Genes: 226185.9.peg.2259

11. L-Threonine Deaminase, EC 4.3.1.19
   L-threonine => 2-Oxobutanoate + Ammonium  (cytosol)
   Genes: 6666666.59017.peg.2466

12. 3-Phospho-D-glycerateNAD+ 2-oxidoreductase
   3-Phospho-D-glycerate + NAD+ <=> 3-phosphonatooxypyruvate(3-) + H+ + NADH  (cytosol)
   Genes: 6666666.59017.peg.2766 or 6666666.59017.peg.2995

13. serine-pyruvate aminotransferase, EC 2.6.1.51
   pyruvate + L-serine <=> L-alanine + 3-hydroxypyruvate  (cytosol)
   Genes: 6666666.59017.peg.2857 and 6666666.59017.peg.2857

Genes: 6666666.59017.peg.1136, 6666666.59017.peg.353, 6666666.59017.peg.2393, 6666666.59017.peg.2440, 6666666.59017.peg.2318, 6666666.59017.peg.2316, 6666666.59017.peg.49, 6666666.59017.peg.2766, 6666666.59017.peg.2995, 6666666.59017.peg.2857, 6666666.59017.peg.2466, 226185.9.peg.2259